# De Novo Triacylglycerol Biosynthesis TG(18:2(9Z,12Z)/22:4(7Z,10Z,13Z,16Z)/22:5(4Z,7Z,10Z,13Z,16Z)) (SMP0075591, PW076607)

Organism: Bos taurus
Category: Metabolic
Propagated by homology from PW025208

## Description
A triglyceride (TG, triacylglycerol, TAG, or triacylglyceride) is an ester derived from glycerol and three fatty acids. Triglycerides are the main constituents of body fat in humans and other animals, as well as vegetable fat. They are also present in the blood to enable the bidirectional transference of adipose fat and blood glucose from the liver, and are a major component of human skin oils (Wikipedia). De novo biosynthesis of triglycerides is also known as the phosphatidic acid pathway, and it is mainly associated with the liver and adipose tissue. All membrane-localized enzymes are coloured dark green in the image. First, dihydroxyacetone phosphate (or glycerone phosphate) from glycolysis is used by the cytosolic enzyme glycerol-3-phosphate dehydrogenase [NAD(+)] to synthesize sn-glycerol 3-phosphate. Second, the mitochondrial outer membrane enzyme glycerol-3-phosphate acyltransferase esterifies an acyl-group to the sn-1 position of sn-glycerol 3-phosphate to form 1-acyl-sn-glycerol 3-phosphate (lysophosphatidic acid or LPA). The next three steps are localized to the endoplasmic reticulum membrane. The enzyme 1-acyl-sn-glycerol-3-phosphate acyltransferase converts LPA into phosphatidic acid (1,2-diacyl-sn-glycerol 3-phosphate) by esterifying an acyl-group to the sn-2 position of the glycerol backbone. Next, magnesium-dependent phosphatidate phosphatase catalyzes the conversion of phosphatidic acid into diacylglycerol. Last, the enzyme diacylglycerol O-acyltransferase synthesizes triacylglycerol from diacylglycerol and a fatty acyl-CoA.

## Proteins
Glycerol-3-phosphate dehydrogenase [NAD(+)], cytoplasmic (GPD1, Q5EA88); Dihydroxyacetone phosphate acyltransferase (GNPAT, A4IF87); Lipin 1 (LPIN1, E1BPE8); Diacylglycerol O-acyltransferase 1 (DGAT1, Q8MK44); 1-acyl-sn-glycerol-3-phosphate acyltransferase alpha (AGPAT1, Q95JH2)

## Metabolites
Adrenoyl-CoA; Coenzyme A; DG(18:2(9Z,12Z)/22:4(7Z,10Z,13Z,16Z)/0:0); Dihydroxyacetone phosphate; Glycerol 3-phosphate; Hydrogen Ion; LPA(18:2(9Z,12Z)/0:0); Linoleoyl-CoA; NAD; NADH; Osbondoyl-CoA; PA(18:2(9Z,12Z)/22:4(7Z,10Z,13Z,16Z)); Phosphate; TG(18:2(9Z,12Z)/22:4(7Z,10Z,13Z,16Z)/22:5(4Z,7Z,10Z,13Z,16Z)); Water

## Steps
1. NADH + Dihydroxyacetone phosphate + Hydrogen Ion => NAD + Glycerol 3-phosphate; catalysed by Glycerol-3-phosphate dehydrogenase [NAD(+)], cytoplasmic (GPD1)
2. Linoleoyl-CoA + Glycerol 3-phosphate => Coenzyme A + LPA(18:2(9Z,12Z)/0:0); catalysed by Dihydroxyacetone phosphate acyltransferase (GNPAT)
3. Transport: LPA(18:2(9Z,12Z)/0:0) [Mitochondrial Outer Membrane] => LPA(18:2(9Z,12Z)/0:0) [Endoplasmic Reticulum Membrane]
4. LPA(18:2(9Z,12Z)/0:0) + Adrenoyl-CoA => Coenzyme A + PA(18:2(9Z,12Z)/22:4(7Z,10Z,13Z,16Z)); catalysed by 1-acyl-sn-glycerol-3-phosphate acyltransferase alpha (AGPAT1)
5. PA(18:2(9Z,12Z)/22:4(7Z,10Z,13Z,16Z)) + Water => DG(18:2(9Z,12Z)/22:4(7Z,10Z,13Z,16Z)/0:0) + Phosphate; catalysed by Lipin 1 (LPIN1)
6. Osbondoyl-CoA + DG(18:2(9Z,12Z)/22:4(7Z,10Z,13Z,16Z)/0:0) => Coenzyme A + TG(18:2(9Z,12Z)/22:4(7Z,10Z,13Z,16Z)/22:5(4Z,7Z,10Z,13Z,16Z)); catalysed by Diacylglycerol O-acyltransferase 1 (DGAT1)

## Linked pathways
Glycolysis via Dihydroxyacetone phosphate